Folate biosynthesis in an organism or community that the file does not name
Subsystem of SRR9205961.asm1 (Gibbons-Lab/2021_microbiome_course_data), a genome-scale metabolic model of an organism or community that the file does not name. It holds 6 reactions and 3 genes.
The model file names no subsystems; reactions are grouped by the subsystem or pathway that their identifiers have in BiGG, VMH, KEGG or MetaCyc, so a group may be only a fragment of its pathway.

reaction | equation | compartment | EC | gene rule | PMID
Dihydrofolate:NAD+ oxidoreductase | Folate + H+ + Nicotinamide adenine dinucleotide - reduced => 7,8-Dihydrofolate + Nicotinamide adenine dinucleotide | cytosol | 1.5.1.3 | k141_1_133 or k141_1_134 | -
Dihydroneopterin aldolase | Dihydroneopterin => 2 Amino 4 hydroxy 6 hydroxymethyl 7 8 dihydropteridine + Glycolaldehyde | cytosol | - | - | -
Dihydropteroate synthase | 2 Amino 4 hydroxy 6 hydroxymethyl 7 8 dihydropteridine + 4-Aminobenzoate => Dihydropteroate + H2O | cytosol | - | k141_66_64 | -
PABB | Chorismate + Ammonium => 4-amino-4-deoxychorismate + H2O | cytosol | 2.6.1.85 | - | -
5,6,7,8-Tetrahydrofolate:NAD+ oxidoreductase | Folate + 2 H+ + 2 Nicotinamide adenine dinucleotide - reduced => 2 Nicotinamide adenine dinucleotide + 5,6,7,8-Tetrahydrofolate | cytosol | 1.5.1.3 | k141_1_133 or k141_1_134 | -
5,6,7,8-Tetrahydrofolate:NADP+ oxidoreductase | Folate + 2 H+ + 2 Nicotinamide adenine dinucleotide phosphate - reduced => 2 Nicotinamide adenine dinucleotide phosphate + 5,6,7,8-Tetrahydrofolate | cytosol | 1.5.1.3 | k141_1_133 or k141_1_134 | -

Genes: k141_1_133, k141_1_134, k141_66_64